Reactions with no subsystem in an organism or community that the file does not name (part 55 of 112)
Subsystem of modelKMX_HSA (edkerk/pcSecYeastSpecies), a genome-scale metabolic model of an organism or community that the file does not name. It holds 17131 reactions and 738 genes.

- KLMA 10742 folding → r 0787 4 fwd complex in the cytoplasm. r_0787_4_fwd_complex_formation, no gene assigned.
- KLMA 10742 folding → r 0787 4 rvs complex in the cytoplasm. r_0787_4_rvs_complex_formation, no gene assigned.
- KLMA 20672 folding → r 0787 5 fwd complex in the cytoplasm. r_0787_5_fwd_complex_formation, no gene assigned.
- KLMA 20672 folding → r 0787 5 rvs complex in the cytoplasm. r_0787_5_rvs_complex_formation, no gene assigned.
- KLMA 10742 folding → r 0788 4 fwd complex in the cytoplasm. r_0788_4_fwd_complex_formation, no gene assigned.
- KLMA 10742 folding → r 0788 4 rvs complex in the cytoplasm. r_0788_4_rvs_complex_formation, no gene assigned.
- KLMA 20672 folding → r 0788 5 fwd complex in the cytoplasm. r_0788_5_fwd_complex_formation, no gene assigned.
- KLMA 20672 folding → r 0788 5 rvs complex in the cytoplasm. r_0788_5_rvs_complex_formation, no gene assigned.
- KLMA 10742 folding → r 0789 4 fwd complex in the cytoplasm. r_0789_4_fwd_complex_formation, no gene assigned.
- KLMA 10742 folding → r 0789 4 rvs complex in the cytoplasm. r_0789_4_rvs_complex_formation, no gene assigned.
- KLMA 20672 folding → r 0789 5 fwd complex in the cytoplasm. r_0789_5_fwd_complex_formation, no gene assigned.
- KLMA 20672 folding → r 0789 5 rvs complex in the cytoplasm. r_0789_5_rvs_complex_formation, no gene assigned.
- KLMA 10742 folding → r 0790 4 fwd complex in the cytoplasm. r_0790_4_fwd_complex_formation, no gene assigned.
- KLMA 10742 folding → r 0790 4 rvs complex in the cytoplasm. r_0790_4_rvs_complex_formation, no gene assigned.
- KLMA 20672 folding → r 0790 5 fwd complex in the cytoplasm. r_0790_5_fwd_complex_formation, no gene assigned.
- KLMA 20672 folding → r 0790 5 rvs complex in the cytoplasm. r_0790_5_rvs_complex_formation, no gene assigned.
- KLMA 10742 folding → r 0791 4 fwd complex in the cytoplasm. r_0791_4_fwd_complex_formation, no gene assigned.
- KLMA 10742 folding → r 0791 4 rvs complex in the cytoplasm. r_0791_4_rvs_complex_formation, no gene assigned.
- KLMA 20672 folding → r 0791 5 fwd complex in the cytoplasm. r_0791_5_fwd_complex_formation, no gene assigned.
- KLMA 20672 folding → r 0791 5 rvs complex in the cytoplasm. r_0791_5_rvs_complex_formation, no gene assigned.
- KLMA 10742 folding → r 0792 4 fwd complex in the cytoplasm. r_0792_4_fwd_complex_formation, no gene assigned.
- KLMA 10742 folding → r 0792 4 rvs complex in the cytoplasm. r_0792_4_rvs_complex_formation, no gene assigned.
- KLMA 20672 folding → r 0792 5 fwd complex in the cytoplasm. r_0792_5_fwd_complex_formation, no gene assigned.
- KLMA 20672 folding → r 0792 5 rvs complex in the cytoplasm. r_0792_5_rvs_complex_formation, no gene assigned.
- KLMA 10742 folding → r 0793 4 fwd complex in the cytoplasm. r_0793_4_fwd_complex_formation, no gene assigned.
- KLMA 10742 folding → r 0793 4 rvs complex in the cytoplasm. r_0793_4_rvs_complex_formation, no gene assigned.
- KLMA 20672 folding → r 0793 5 fwd complex in the cytoplasm. r_0793_5_fwd_complex_formation, no gene assigned.
- KLMA 20672 folding → r 0793 5 rvs complex in the cytoplasm. r_0793_5_rvs_complex_formation, no gene assigned.
- KLMA 10742 folding → r 0794 4 fwd complex in the cytoplasm. r_0794_4_fwd_complex_formation, no gene assigned.
- KLMA 10742 folding → r 0794 4 rvs complex in the cytoplasm. r_0794_4_rvs_complex_formation, no gene assigned.
- KLMA 20672 folding → r 0794 5 fwd complex in the cytoplasm. r_0794_5_fwd_complex_formation, no gene assigned.
- KLMA 20672 folding → r 0794 5 rvs complex in the cytoplasm. r_0794_5_rvs_complex_formation, no gene assigned.
- KLMA 10742 folding → r 0795 4 fwd complex in the cytoplasm. r_0795_4_fwd_complex_formation, no gene assigned.
- KLMA 10742 folding → r 0795 4 rvs complex in the cytoplasm. r_0795_4_rvs_complex_formation, no gene assigned.
- KLMA 20672 folding → r 0795 5 fwd complex in the cytoplasm. r_0795_5_fwd_complex_formation, no gene assigned.
- KLMA 20672 folding → r 0795 5 rvs complex in the cytoplasm. r_0795_5_rvs_complex_formation, no gene assigned.
- KLMA 10742 folding → r 0796 4 fwd complex in the cytoplasm. r_0796_4_fwd_complex_formation, no gene assigned.
- KLMA 10742 folding → r 0796 4 rvs complex in the cytoplasm. r_0796_4_rvs_complex_formation, no gene assigned.
- KLMA 20672 folding → r 0796 5 fwd complex in the cytoplasm. r_0796_5_fwd_complex_formation, no gene assigned.
- KLMA 20672 folding → r 0796 5 rvs complex in the cytoplasm. r_0796_5_rvs_complex_formation, no gene assigned.
- KLMA 10742 folding → r 0797 4 fwd complex in the cytoplasm. r_0797_4_fwd_complex_formation, no gene assigned.
- KLMA 10742 folding → r 0797 4 rvs complex in the cytoplasm. r_0797_4_rvs_complex_formation, no gene assigned.
- KLMA 20672 folding → r 0797 5 fwd complex in the cytoplasm. r_0797_5_fwd_complex_formation, no gene assigned.
- KLMA 20672 folding → r 0797 5 rvs complex in the cytoplasm. r_0797_5_rvs_complex_formation, no gene assigned.
- KLMA 50328 folding → r 0798 1 complex in the cytoplasm. r_0798_1_complex_formation, no gene assigned.
- KLMA 20827 folding → r 0798 2 complex in the cytoplasm. r_0798_2_complex_formation, no gene assigned.
- KLMA 20834 folding → r 0798 3 complex in the cytoplasm. r_0798_3_complex_formation, no gene assigned.
- KLMA 80318 folding → r 0798 4 complex in the cytoplasm. r_0798_4_complex_formation, no gene assigned.
- KLMA 20597 folding → r 0799 complex in the cytoplasm. r_0799_complex_formation, no gene assigned.
- KLMA 20153 folding → r 0800 1 fwd complex in the cytoplasm. r_0800_1_fwd_complex_formation, no gene assigned.
- KLMA 20153 folding → r 0800 1 rvs complex in the cytoplasm. r_0800_1_rvs_complex_formation, no gene assigned.
- KLMA 20259 folding → r 0800 3 fwd complex in the cytoplasm. r_0800_3_fwd_complex_formation, no gene assigned.
- KLMA 20259 folding → r 0800 3 rvs complex in the cytoplasm. r_0800_3_rvs_complex_formation, no gene assigned.
- KLMA 50151 folding → r 0800 4 fwd complex in the cytoplasm. r_0800_4_fwd_complex_formation, no gene assigned.
- KLMA 50151 folding → r 0800 4 rvs complex in the cytoplasm. r_0800_4_rvs_complex_formation, no gene assigned.
- KLMA 10742 folding → r 0801 4 fwd complex in the cytoplasm. r_0801_4_fwd_complex_formation, no gene assigned.
- KLMA 10742 folding → r 0801 4 rvs complex in the cytoplasm. r_0801_4_rvs_complex_formation, no gene assigned.
- KLMA 20672 folding → r 0801 5 fwd complex in the cytoplasm. r_0801_5_fwd_complex_formation, no gene assigned.
- KLMA 20672 folding → r 0801 5 rvs complex in the cytoplasm. r_0801_5_rvs_complex_formation, no gene assigned.
- KLMA 10742 folding → r 0802 4 fwd complex in the cytoplasm. r_0802_4_fwd_complex_formation, no gene assigned.
- KLMA 10742 folding → r 0802 4 rvs complex in the cytoplasm. r_0802_4_rvs_complex_formation, no gene assigned.
- KLMA 20672 folding → r 0802 5 fwd complex in the cytoplasm. r_0802_5_fwd_complex_formation, no gene assigned.
- KLMA 20672 folding → r 0802 5 rvs complex in the cytoplasm. r_0802_5_rvs_complex_formation, no gene assigned.
- KLMA 10742 folding → r 0803 4 fwd complex in the cytoplasm. r_0803_4_fwd_complex_formation, no gene assigned.
- KLMA 10742 folding → r 0803 4 rvs complex in the cytoplasm. r_0803_4_rvs_complex_formation, no gene assigned.
- KLMA 20672 folding → r 0803 5 fwd complex in the cytoplasm. r_0803_5_fwd_complex_formation, no gene assigned.
- KLMA 20672 folding → r 0803 5 rvs complex in the cytoplasm. r_0803_5_rvs_complex_formation, no gene assigned.
- KLMA 10742 folding → r 0804 4 fwd complex in the cytoplasm. r_0804_4_fwd_complex_formation, no gene assigned.
- KLMA 10742 folding → r 0804 4 rvs complex in the cytoplasm. r_0804_4_rvs_complex_formation, no gene assigned.
- KLMA 20672 folding → r 0804 5 fwd complex in the cytoplasm. r_0804_5_fwd_complex_formation, no gene assigned.
- KLMA 20672 folding → r 0804 5 rvs complex in the cytoplasm. r_0804_5_rvs_complex_formation, no gene assigned.
- KLMA 50067 folding → r 0805 complex in the cytoplasm. r_0805_complex_formation, no gene assigned.
- KLMA 50067 folding → r 0806 complex in the cytoplasm. r_0806_complex_formation, no gene assigned.
- KLMA 50328 folding → r 0807 1 complex in the cytoplasm. r_0807_1_complex_formation, no gene assigned.
- KLMA 20827 folding → r 0807 2 complex in the cytoplasm. r_0807_2_complex_formation, no gene assigned.
- KLMA 20834 folding → r 0807 3 complex in the cytoplasm. r_0807_3_complex_formation, no gene assigned.
- KLMA 80318 folding → r 0807 4 complex in the cytoplasm. r_0807_4_complex_formation, no gene assigned.
- KLMA 50067 folding → r 0808 fwd complex in the cytoplasm. r_0808_fwd_complex_formation, no gene assigned.
- KLMA 50067 folding → r 0808 rvs complex in the cytoplasm. r_0808_rvs_complex_formation, no gene assigned.
- KLMA 50067 folding → r 0809 fwd complex in the cytoplasm. r_0809_fwd_complex_formation, no gene assigned.
- KLMA 50067 folding → r 0809 rvs complex in the cytoplasm. r_0809_rvs_complex_formation, no gene assigned.
- KLMA 20259 folding → r 0810 1 fwd complex in the cytoplasm. r_0810_1_fwd_complex_formation, no gene assigned.
- KLMA 20259 folding → r 0810 1 rvs complex in the cytoplasm. r_0810_1_rvs_complex_formation, no gene assigned.
- KLMA 50151 folding → r 0810 2 fwd complex in the cytoplasm. r_0810_2_fwd_complex_formation, no gene assigned.
- KLMA 50151 folding → r 0810 2 rvs complex in the cytoplasm. r_0810_2_rvs_complex_formation, no gene assigned.
- KLMA 50269 folding → r 0811 2 complex in the cytoplasm. r_0811_2_complex_formation, no gene assigned.
- KLMA 20046 folding → r 0814 complex in the cytoplasm. r_0814_complex_formation, no gene assigned.
- KLMA 70162 folding → r 0815 complex in the cytoplasm. r_0815_complex_formation, no gene assigned.
- KLMA 80344 folding + KLMA 30029 folding → r 0816 complex in the cytoplasm. r_0816_complex_formation, no gene assigned.
- KLMA 80344 folding + KLMA 30029 folding → r 0817 complex in the cytoplasm. r_0817_complex_formation, no gene assigned.
- KLMA 20454 folding → r 0818 complex in the cytoplasm. r_0818_complex_formation, no gene assigned.
- KLMA 70162 folding → r 0819 complex in the cytoplasm. r_0819_complex_formation, no gene assigned.
- KLMA 80099 folding → r 0820 complex in the cytoplasm. r_0820_complex_formation, no gene assigned.
- KLMA 80332 folding → r 0821 complex in the cytoplasm. r_0821_complex_formation, no gene assigned.
- KLMA 10819 folding → r 0822 complex in the cytoplasm. r_0822_complex_formation, no gene assigned.
- KLMA 20153 folding → r 0823 1 fwd complex in the cytoplasm. r_0823_1_fwd_complex_formation, no gene assigned.
- KLMA 20153 folding → r 0823 1 rvs complex in the cytoplasm. r_0823_1_rvs_complex_formation, no gene assigned.
- KLMA 40107 folding → r 0824 1 complex in the cytoplasm. r_0824_1_complex_formation, no gene assigned.
- KLMA 20414 folding → r 0824 2 complex in the cytoplasm. r_0824_2_complex_formation, no gene assigned.
- KLMA 20046 folding → r 0825 complex in the cytoplasm. r_0825_complex_formation, no gene assigned.
- KLMA 40161 folding → r 0826 complex in the cytoplasm. r_0826_complex_formation, no gene assigned.
- KLMA 40161 folding → r 0827 fwd complex in the cytoplasm. r_0827_fwd_complex_formation, no gene assigned.
- KLMA 40161 folding → r 0827 rvs complex in the cytoplasm. r_0827_rvs_complex_formation, no gene assigned.
- KLMA 40161 folding → r 0828 complex in the cytoplasm. r_0828_complex_formation, no gene assigned.
- KLMA 40161 folding → r 0829 fwd complex in the cytoplasm. r_0829_fwd_complex_formation, no gene assigned.
- KLMA 40161 folding → r 0829 rvs complex in the cytoplasm. r_0829_rvs_complex_formation, no gene assigned.
- KLMA 40161 folding → r 0830 complex in the cytoplasm. r_0830_complex_formation, no gene assigned.
- KLMA 30029 folding → r 0831 complex in the cytoplasm. r_0831_complex_formation, no gene assigned.
- KLMA 60130 folding → r 0832 1 fwd complex in the cytoplasm. r_0832_1_fwd_complex_formation, no gene assigned.
- KLMA 60130 folding → r 0832 1 rvs complex in the cytoplasm. r_0832_1_rvs_complex_formation, no gene assigned.
- KLMA 30029 folding → r 0832 2 fwd complex in the cytoplasm. r_0832_2_fwd_complex_formation, no gene assigned.
- KLMA 30029 folding → r 0832 2 rvs complex in the cytoplasm. r_0832_2_rvs_complex_formation, no gene assigned.
- KLMA 30203 folding → r 0833 complex in the cytoplasm. r_0833_complex_formation, no gene assigned.
- KLMA 40102 folding → r 0834 1 complex in the cytoplasm. r_0834_1_complex_formation, no gene assigned.
- KLMA 40220 folding → r 0834 2 complex in the cytoplasm. r_0834_2_complex_formation, no gene assigned.
- KLMA 80306 folding → r 0834 3 complex in the cytoplasm. r_0834_3_complex_formation, no gene assigned.
- KLMA 50315 folding → r 0834 5 complex in the cytoplasm. r_0834_5_complex_formation, no gene assigned.
- KLMA 40102 folding → r 0835 1 complex in the cytoplasm. r_0835_1_complex_formation, no gene assigned.
- KLMA 40220 folding → r 0835 2 complex in the cytoplasm. r_0835_2_complex_formation, no gene assigned.
- KLMA 80306 folding → r 0835 3 complex in the cytoplasm. r_0835_3_complex_formation, no gene assigned.
- KLMA 80339 folding → r 0836 complex in the cytoplasm. r_0836_complex_formation, no gene assigned.
- KLMA 30556 folding → r 0837 complex in the cytoplasm. r_0837_complex_formation, no gene assigned.
- KLMA 10742 folding → r 0838 4 complex in the cytoplasm. r_0838_4_complex_formation, no gene assigned.
- KLMA 20672 folding → r 0838 5 complex in the cytoplasm. r_0838_5_complex_formation, no gene assigned.
- KLMA 40198 folding → r 0839 fwd complex in the cytoplasm. r_0839_fwd_complex_formation, no gene assigned.
- KLMA 40198 folding → r 0839 rvs complex in the cytoplasm. r_0839_rvs_complex_formation, no gene assigned.
- KLMA 60029 folding → r 0840 fwd complex in the cytoplasm. r_0840_fwd_complex_formation, no gene assigned.
- KLMA 60029 folding → r 0840 rvs complex in the cytoplasm. r_0840_rvs_complex_formation, no gene assigned.
- KLMA 70385 folding → r 0841 complex in the cytoplasm. r_0841_complex_formation, no gene assigned.
- KLMA 40378 folding → r 0844 complex in the cytoplasm. r_0844_complex_formation, no gene assigned.
- KLMA 40378 folding → r 0845 complex in the cytoplasm. r_0845_complex_formation, no gene assigned.
- KLMA 60176 folding → r 0846 complex in the cytoplasm. r_0846_complex_formation, no gene assigned.
- KLMA 10682 folding → r 0848 fwd complex in the cytoplasm. r_0848_fwd_complex_formation, no gene assigned.
- KLMA 10682 folding → r 0848 rvs complex in the cytoplasm. r_0848_rvs_complex_formation, no gene assigned.
- KLMA 20354 folding → r 0849 1 complex in the cytoplasm. r_0849_1_complex_formation, no gene assigned.
- KLMA 80406 folding → r 0849 2 complex in the cytoplasm. r_0849_2_complex_formation, no gene assigned.
- KLMA 10483 folding → r 0850 1 complex in the cytoplasm. r_0850_1_complex_formation, no gene assigned.
- KLMA 80348 folding → r 0852 complex in the cytoplasm. r_0852_complex_formation, no gene assigned.
- KLMA 10682 folding → r 0853 fwd complex in the cytoplasm. r_0853_fwd_complex_formation, no gene assigned.
- KLMA 10682 folding → r 0853 rvs complex in the cytoplasm. r_0853_rvs_complex_formation, no gene assigned.
- KLMA 60032 folding → r 0854 1 complex in the cytoplasm. r_0854_1_complex_formation, no gene assigned.
- KLMA 30641 folding → r 0854 2 complex in the cytoplasm. r_0854_2_complex_formation, no gene assigned.
- KLMA 40007 folding → r 0857 2 complex in the cytoplasm. r_0857_2_complex_formation, no gene assigned.
- KLMA 40018 folding → r 0857 3 complex in the cytoplasm. r_0857_3_complex_formation, no gene assigned.
- KLMA 10673 folding → r 0858 1 fwd complex in the cytoplasm. r_0858_1_fwd_complex_formation, no gene assigned.
- KLMA 10673 folding → r 0858 1 rvs complex in the cytoplasm. r_0858_1_rvs_complex_formation, no gene assigned.
- KLMA 20407 folding → r 0858 2 fwd complex in the cytoplasm. r_0858_2_fwd_complex_formation, no gene assigned.
- KLMA 20407 folding → r 0858 2 rvs complex in the cytoplasm. r_0858_2_rvs_complex_formation, no gene assigned.
- KLMA 30403 folding → r 0859 1 complex in the cytoplasm. r_0859_1_complex_formation, no gene assigned.
- KLMA 50349 folding → r 0859 2 complex in the cytoplasm. r_0859_2_complex_formation, no gene assigned.
- KLMA 30149 folding → r 0861 2 complex in the cytoplasm. r_0861_2_complex_formation, no gene assigned.
- KLMA 30149 folding → r 0862 2 complex in the cytoplasm. r_0862_2_complex_formation, no gene assigned.
- KLMA 20370 folding → r 0864 complex in the cytoplasm. r_0864_complex_formation, no gene assigned.
- KLMA 30154 folding → r 0865 complex in the cytoplasm. r_0865_complex_formation, no gene assigned.
- KLMA 40487 folding → r 0925 1 complex in the cytoplasm. r_0925_1_complex_formation, no gene assigned.
- KLMA 20566 folding → r 0925 2 complex in the cytoplasm. r_0925_2_complex_formation, no gene assigned.
- KLMA 40487 folding → r 0926 1 complex in the cytoplasm. r_0926_1_complex_formation, no gene assigned.
- KLMA 20566 folding → r 0926 2 complex in the cytoplasm. r_0926_2_complex_formation, no gene assigned.
- KLMA 40552 folding → r 0927 complex in the cytoplasm. r_0927_complex_formation, no gene assigned.
- KLMA 30047 folding → r 0928 complex in the cytoplasm. r_0928_complex_formation, no gene assigned.
- KLMA 40552 folding → r 0929 complex in the cytoplasm. r_0929_complex_formation, no gene assigned.
- KLMA 30047 folding → r 0930 complex in the cytoplasm. r_0930_complex_formation, no gene assigned.
- KLMA 60222 folding → r 0931 1 fwd complex in the cytoplasm. r_0931_1_fwd_complex_formation, no gene assigned.
- KLMA 60222 folding → r 0931 1 rvs complex in the cytoplasm. r_0931_1_rvs_complex_formation, no gene assigned.
- KLMA 50467 folding → r 0932 complex in the cytoplasm. r_0932_complex_formation, no gene assigned.
- KLMA 70404 folding → r 0934 complex in the cytoplasm. r_0934_complex_formation, no gene assigned.
- KLMA 70349 folding → r 0935 complex in the cytoplasm. r_0935_complex_formation, no gene assigned.
- KLMA 80301 folding → r 0936 2 complex in the cytoplasm. r_0936_2_complex_formation, no gene assigned.
- KLMA 30523 folding → r 0937 complex in the cytoplasm. r_0937_complex_formation, no gene assigned.
- KLMA 20629 folding → r 0938 complex in the cytoplasm. r_0938_complex_formation, no gene assigned.
- KLMA 50270 folding → r 0939 complex in the cytoplasm. r_0939_complex_formation, no gene assigned.
- KLMA 50270 folding → r 0940 fwd complex in the cytoplasm. r_0940_fwd_complex_formation, no gene assigned.
- KLMA 50270 folding → r 0940 rvs complex in the cytoplasm. r_0940_rvs_complex_formation, no gene assigned.
- KLMA 40225 folding → r 0941 fwd complex in the cytoplasm. r_0941_fwd_complex_formation, no gene assigned.
- KLMA 40225 folding → r 0941 rvs complex in the cytoplasm. r_0941_rvs_complex_formation, no gene assigned.
- KLMA 40225 folding → r 0942 fwd complex in the cytoplasm. r_0942_fwd_complex_formation, no gene assigned.
- KLMA 40225 folding → r 0942 rvs complex in the cytoplasm. r_0942_rvs_complex_formation, no gene assigned.
- KLMA 60282 folding → r 0943 fwd complex in the cytoplasm. r_0943_fwd_complex_formation, no gene assigned.
- KLMA 60282 folding → r 0943 rvs complex in the cytoplasm. r_0943_rvs_complex_formation, no gene assigned.
- KLMA 10714 folding → r 0944 1 complex in the cytoplasm. r_0944_1_complex_formation, no gene assigned.
- KLMA 30504 folding → r 0944 2 complex in the cytoplasm. r_0944_2_complex_formation, no gene assigned.
- KLMA 50241 folding → r 0945 complex in the cytoplasm. r_0945_complex_formation, no gene assigned.
- KLMA 30365 folding → r 0946 complex in the cytoplasm. r_0946_complex_formation, no gene assigned.
- KLMA 70278 folding → r 0947 1 complex in the cytoplasm. r_0947_1_complex_formation, no gene assigned.
- KLMA 50241 folding → r 0947 2 complex in the cytoplasm. r_0947_2_complex_formation, no gene assigned.
- KLMA 10714 folding → r 0948 1 complex in the cytoplasm. r_0948_1_complex_formation, no gene assigned.
- KLMA 30504 folding → r 0948 2 complex in the cytoplasm. r_0948_2_complex_formation, no gene assigned.
- KLMA 10714 folding → r 0949 1 complex in the cytoplasm. r_0949_1_complex_formation, no gene assigned.
- KLMA 30504 folding → r 0949 2 complex in the cytoplasm. r_0949_2_complex_formation, no gene assigned.
- KLMA 30726 folding → r 0950 complex in the cytoplasm. r_0950_complex_formation, no gene assigned.
- KLMA 70102 folding → r 0951 complex in the cytoplasm. r_0951_complex_formation, no gene assigned.
- KLMA 30282 folding → r 0954 complex in the cytoplasm. r_0954_complex_formation, no gene assigned.
- KLMA 40046 folding → r 0955 complex in the cytoplasm. r_0955_complex_formation, no gene assigned.
- KLMA 50347 folding → r 0956 complex in the cytoplasm. r_0956_complex_formation, no gene assigned.
- KLMA 50347 folding → r 0957 complex in the cytoplasm. r_0957_complex_formation, no gene assigned.
- KLMA 40268 folding → r 0958 complex in the cytoplasm. r_0958_complex_formation, no gene assigned.
- KLMA 70249 folding → r 0961 fwd complex in the cytoplasm. r_0961_fwd_complex_formation, no gene assigned.
- KLMA 70249 folding → r 0961 rvs complex in the cytoplasm. r_0961_rvs_complex_formation, no gene assigned.
- KLMA 70249 folding → r 0962 fwd complex in the cytoplasm. r_0962_fwd_complex_formation, no gene assigned.
- KLMA 70249 folding → r 0962 rvs complex in the cytoplasm. r_0962_rvs_complex_formation, no gene assigned.
- KLMA 30643 folding → r 0963 1 complex in the cytoplasm. r_0963_1_complex_formation, no gene assigned.
- KLMA 60261 folding → r 0964 complex in the cytoplasm. r_0964_complex_formation, no gene assigned.
- KLMA 40046 folding → r 0966 complex in the cytoplasm. r_0966_complex_formation, no gene assigned.
- KLMA 30643 folding → r 0967 1 complex in the cytoplasm. r_0967_1_complex_formation, no gene assigned.
- KLMA 60261 folding → r 0968 complex in the cytoplasm. r_0968_complex_formation, no gene assigned.
- KLMA 80200 folding → r 0975 complex in the cytoplasm. r_0975_complex_formation, no gene assigned.
- KLMA 60162 folding → r 0977 1 complex in the cytoplasm. r_0977_1_complex_formation, no gene assigned.
- KLMA 30254 folding → r 0977 2 complex in the cytoplasm. r_0977_2_complex_formation, no gene assigned.
- KLMA 80113 folding → r 0978 complex in the cytoplasm. r_0978_complex_formation, no gene assigned.
- KLMA 80113 folding → r 0979 complex in the cytoplasm. r_0979_complex_formation, no gene assigned.
- KLMA 20832 folding → r 0980 2 fwd complex in the cytoplasm. r_0980_2_fwd_complex_formation, no gene assigned.
- KLMA 20832 folding → r 0980 2 rvs complex in the cytoplasm. r_0980_2_rvs_complex_formation, no gene assigned.
- KLMA 50636 folding → r 0980 3 fwd complex in the cytoplasm. r_0980_3_fwd_complex_formation, no gene assigned.
- KLMA 50636 folding → r 0980 3 rvs complex in the cytoplasm. r_0980_3_rvs_complex_formation, no gene assigned.
- KLMA 60514 folding → r 0981 complex in the cytoplasm. r_0981_complex_formation, no gene assigned.
- KLMA 20831 folding → r 0982 2 complex in the cytoplasm. r_0982_2_complex_formation, no gene assigned.
- KLMA 50635 folding → r 0982 3 complex in the cytoplasm. r_0982_3_complex_formation, no gene assigned.
- KLMA 40526 folding → r 0983 fwd complex in the cytoplasm. r_0983_fwd_complex_formation, no gene assigned.
- KLMA 40526 folding → r 0983 rvs complex in the cytoplasm. r_0983_rvs_complex_formation, no gene assigned.
- KLMA 40526 folding → r 0984 fwd complex in the cytoplasm. r_0984_fwd_complex_formation, no gene assigned.
- KLMA 40526 folding → r 0984 rvs complex in the cytoplasm. r_0984_rvs_complex_formation, no gene assigned.
- KLMA 10488 folding → r 0988 complex in the cytoplasm. r_0988_complex_formation, no gene assigned.
- KLMA 30111 folding → r 0989 1 fwd complex in the cytoplasm. r_0989_1_fwd_complex_formation, no gene assigned.
- KLMA 30111 folding → r 0989 1 rvs complex in the cytoplasm. r_0989_1_rvs_complex_formation, no gene assigned.
- KLMA 70193 folding → r 0990 complex in the cytoplasm. r_0990_complex_formation, no gene assigned.
- KLMA 30111 folding → r 0991 1 complex in the cytoplasm. r_0991_1_complex_formation, no gene assigned.
- KLMA 10488 folding → r 0997 complex in the cytoplasm. r_0997_complex_formation, no gene assigned.
- KLMA 10488 folding → r 0998 complex in the cytoplasm. r_0998_complex_formation, no gene assigned.
- KLMA 10488 folding → r 0999 complex in the cytoplasm. r_0999_complex_formation, no gene assigned.
- KLMA 10481 folding → r 1000 complex in the cytoplasm. r_1000_complex_formation, no gene assigned.
- KLMA 30111 folding → r 1001 1 fwd complex in the cytoplasm. r_1001_1_fwd_complex_formation, no gene assigned.
- KLMA 30111 folding → r 1001 1 rvs complex in the cytoplasm. r_1001_1_rvs_complex_formation, no gene assigned.
- KLMA 60087 folding → r 1008 1 complex in the cytoplasm. r_1008_1_complex_formation, no gene assigned.
- KLMA 60087 folding → r 1009 1 complex in the cytoplasm. r_1009_1_complex_formation, no gene assigned.
- KLMA 60087 folding → r 1011 1 fwd complex in the cytoplasm. r_1011_1_fwd_complex_formation, no gene assigned.
- KLMA 60087 folding → r 1011 1 rvs complex in the cytoplasm. r_1011_1_rvs_complex_formation, no gene assigned.
- KLMA 60087 folding → r 1012 1 fwd complex in the cytoplasm. r_1012_1_fwd_complex_formation, no gene assigned.
- KLMA 60087 folding → r 1012 1 rvs complex in the cytoplasm. r_1012_1_rvs_complex_formation, no gene assigned.
- KLMA 60087 folding → r 1013 1 fwd complex in the cytoplasm. r_1013_1_fwd_complex_formation, no gene assigned.
- KLMA 60087 folding → r 1013 1 rvs complex in the cytoplasm. r_1013_1_rvs_complex_formation, no gene assigned.
- KLMA 60087 folding → r 1014 1 fwd complex in the cytoplasm. r_1014_1_fwd_complex_formation, no gene assigned.
- KLMA 60087 folding → r 1014 1 rvs complex in the cytoplasm. r_1014_1_rvs_complex_formation, no gene assigned.
- KLMA 10513 folding → r 1018 complex in the cytoplasm. r_1018_complex_formation, no gene assigned.
- KLMA 30650 folding → r 1019 complex in the cytoplasm. r_1019_complex_formation, no gene assigned.
- KLMA 60378 folding → r 1020 1 fwd complex in the cytoplasm. r_1020_1_fwd_complex_formation, no gene assigned.
- KLMA 60378 folding → r 1020 1 rvs complex in the cytoplasm. r_1020_1_rvs_complex_formation, no gene assigned.
- KLMA 20276 folding → r 1020 2 fwd complex in the cytoplasm. r_1020_2_fwd_complex_formation, no gene assigned.
- KLMA 20276 folding → r 1020 2 rvs complex in the cytoplasm. r_1020_2_rvs_complex_formation, no gene assigned.
- KLMA 40102 folding → r 1021 1 fwd complex in the cytoplasm. r_1021_1_fwd_complex_formation, no gene assigned.
- KLMA 40102 folding → r 1021 1 rvs complex in the cytoplasm. r_1021_1_rvs_complex_formation, no gene assigned.
- KLMA 40220 folding → r 1021 2 fwd complex in the cytoplasm. r_1021_2_fwd_complex_formation, no gene assigned.
- KLMA 40220 folding → r 1021 2 rvs complex in the cytoplasm. r_1021_2_rvs_complex_formation, no gene assigned.
- KLMA 80306 folding → r 1021 3 fwd complex in the cytoplasm. r_1021_3_fwd_complex_formation, no gene assigned.
- KLMA 80306 folding → r 1021 3 rvs complex in the cytoplasm. r_1021_3_rvs_complex_formation, no gene assigned.
- KLMA 50315 folding → r 1021 6 fwd complex in the cytoplasm. r_1021_6_fwd_complex_formation, no gene assigned.
- KLMA 50315 folding → r 1021 6 rvs complex in the cytoplasm. r_1021_6_rvs_complex_formation, no gene assigned.
- KLMA 20290 folding → r 1026 complex in the cytoplasm. r_1026_complex_formation, no gene assigned.
- KLMA 30526 folding → r 1027 complex in the cytoplasm. r_1027_complex_formation, no gene assigned.
- KLMA 30250 folding → r 1031 complex in the cytoplasm. r_1031_complex_formation, no gene assigned.
- KLMA 20181 folding → r 1032 complex in the cytoplasm. r_1032_complex_formation, no gene assigned.
- KLMA 40115 folding → r 1033 complex in the cytoplasm. r_1033_complex_formation, no gene assigned.
- KLMA 40115 folding → r 1034 complex in the cytoplasm. r_1034_complex_formation, no gene assigned.
- KLMA 30709 folding → r 1037 1 complex in the cytoplasm. r_1037_1_complex_formation, no gene assigned.
- KLMA 20153 folding → r 1040 1 fwd complex in the cytoplasm. r_1040_1_fwd_complex_formation, no gene assigned.
- KLMA 20153 folding → r 1040 1 rvs complex in the cytoplasm. r_1040_1_rvs_complex_formation, no gene assigned.
- KLMA 20259 folding → r 1040 3 fwd complex in the cytoplasm. r_1040_3_fwd_complex_formation, no gene assigned.
- KLMA 20259 folding → r 1040 3 rvs complex in the cytoplasm. r_1040_3_rvs_complex_formation, no gene assigned.
- KLMA 50151 folding → r 1040 4 fwd complex in the cytoplasm. r_1040_4_fwd_complex_formation, no gene assigned.
- KLMA 50151 folding → r 1040 4 rvs complex in the cytoplasm. r_1040_4_rvs_complex_formation, no gene assigned.
- KLMA 20246 folding → r 1054 complex in the cytoplasm. r_1054_complex_formation, no gene assigned.
- KLMA 50036 folding → r 1055 fwd complex in the cytoplasm. r_1055_fwd_complex_formation, no gene assigned.
- KLMA 50036 folding → r 1055 rvs complex in the cytoplasm. r_1055_rvs_complex_formation, no gene assigned.
- KLMA 10752 folding → r 1056 1 complex in the cytoplasm. r_1056_1_complex_formation, no gene assigned.
- KLMA 10752 folding → r 1057 1 complex in the cytoplasm. r_1057_1_complex_formation, no gene assigned.
- KLMA 10752 folding → r 1058 complex in the cytoplasm. r_1058_complex_formation, no gene assigned.
- KLMA 40418 folding → r 1060 complex in the cytoplasm. r_1060_complex_formation, no gene assigned.
- KLMA 40426 folding → r 1063 fwd complex in the cytoplasm. r_1063_fwd_complex_formation, no gene assigned.
- KLMA 40426 folding → r 1063 rvs complex in the cytoplasm. r_1063_rvs_complex_formation, no gene assigned.
- KLMA 40426 folding → r 1064 fwd complex in the cytoplasm. r_1064_fwd_complex_formation, no gene assigned.
- KLMA 40426 folding → r 1064 rvs complex in the cytoplasm. r_1064_rvs_complex_formation, no gene assigned.
- KLMA 60469 folding → r 1069 complex in the cytoplasm. r_1069_complex_formation, no gene assigned.
- KLMA 50488 folding → r 1071 fwd complex in the cytoplasm. r_1071_fwd_complex_formation, no gene assigned.
- KLMA 50488 folding → r 1071 rvs complex in the cytoplasm. r_1071_rvs_complex_formation, no gene assigned.
- KLMA 30099 folding → r 1072 1 fwd complex in the cytoplasm. r_1072_1_fwd_complex_formation, no gene assigned.
- KLMA 30099 folding → r 1072 1 rvs complex in the cytoplasm. r_1072_1_rvs_complex_formation, no gene assigned.
- KLMA 80051 folding → r 1072 2 fwd complex in the cytoplasm. r_1072_2_fwd_complex_formation, no gene assigned.
- KLMA 80051 folding → r 1072 2 rvs complex in the cytoplasm. r_1072_2_rvs_complex_formation, no gene assigned.
- KLMA 50608 folding → r 1073 1 complex in the cytoplasm. r_1073_1_complex_formation, no gene assigned.
- KLMA 50608 folding → r 1074 1 complex in the cytoplasm. r_1074_1_complex_formation, no gene assigned.
- KLMA 50328 folding → r 1075 1 fwd complex in the cytoplasm. r_1075_1_fwd_complex_formation, no gene assigned.
- KLMA 50328 folding → r 1075 1 rvs complex in the cytoplasm. r_1075_1_rvs_complex_formation, no gene assigned.
- KLMA 20827 folding → r 1075 2 fwd complex in the cytoplasm. r_1075_2_fwd_complex_formation, no gene assigned.
- KLMA 20827 folding → r 1075 2 rvs complex in the cytoplasm. r_1075_2_rvs_complex_formation, no gene assigned.
- KLMA 20834 folding → r 1075 3 fwd complex in the cytoplasm. r_1075_3_fwd_complex_formation, no gene assigned.
- KLMA 20834 folding → r 1075 3 rvs complex in the cytoplasm. r_1075_3_rvs_complex_formation, no gene assigned.
- KLMA 80318 folding → r 1075 4 fwd complex in the cytoplasm. r_1075_4_fwd_complex_formation, no gene assigned.
- KLMA 80318 folding → r 1075 4 rvs complex in the cytoplasm. r_1075_4_rvs_complex_formation, no gene assigned.
- KLMA 20377 folding → r 1077 fwd complex in the cytoplasm. r_1077_fwd_complex_formation, no gene assigned.
- KLMA 20377 folding → r 1077 rvs complex in the cytoplasm. r_1077_rvs_complex_formation, no gene assigned.
- KLMA 20377 folding → r 1078 fwd complex in the cytoplasm. r_1078_fwd_complex_formation, no gene assigned.
- KLMA 20377 folding → r 1078 rvs complex in the cytoplasm. r_1078_rvs_complex_formation, no gene assigned.
- KLMA 20377 folding → r 1079 fwd complex in the cytoplasm. r_1079_fwd_complex_formation, no gene assigned.
- KLMA 20377 folding → r 1079 rvs complex in the cytoplasm. r_1079_rvs_complex_formation, no gene assigned.
- KLMA 20377 folding → r 1080 fwd complex in the cytoplasm. r_1080_fwd_complex_formation, no gene assigned.
- KLMA 20377 folding → r 1080 rvs complex in the cytoplasm. r_1080_rvs_complex_formation, no gene assigned.
- KLMA 50328 folding → r 1082 1 fwd complex in the cytoplasm. r_1082_1_fwd_complex_formation, no gene assigned.
- KLMA 50328 folding → r 1082 1 rvs complex in the cytoplasm. r_1082_1_rvs_complex_formation, no gene assigned.
- KLMA 20827 folding → r 1082 2 fwd complex in the cytoplasm. r_1082_2_fwd_complex_formation, no gene assigned.
- KLMA 20827 folding → r 1082 2 rvs complex in the cytoplasm. r_1082_2_rvs_complex_formation, no gene assigned.
- KLMA 20834 folding → r 1082 3 fwd complex in the cytoplasm. r_1082_3_fwd_complex_formation, no gene assigned.
- KLMA 20834 folding → r 1082 3 rvs complex in the cytoplasm. r_1082_3_rvs_complex_formation, no gene assigned.
- KLMA 80318 folding → r 1082 4 fwd complex in the cytoplasm. r_1082_4_fwd_complex_formation, no gene assigned.
- KLMA 80318 folding → r 1082 4 rvs complex in the cytoplasm. r_1082_4_rvs_complex_formation, no gene assigned.
- KLMA 10742 folding → r 1083 4 fwd complex in the cytoplasm. r_1083_4_fwd_complex_formation, no gene assigned.
- KLMA 10742 folding → r 1083 4 rvs complex in the cytoplasm. r_1083_4_rvs_complex_formation, no gene assigned.
- KLMA 20672 folding → r 1083 5 fwd complex in the cytoplasm. r_1083_5_fwd_complex_formation, no gene assigned.
- KLMA 20672 folding → r 1083 5 rvs complex in the cytoplasm. r_1083_5_rvs_complex_formation, no gene assigned.
- KLMA 40102 folding → r 1084 1 fwd complex in the cytoplasm. r_1084_1_fwd_complex_formation, no gene assigned.
- KLMA 40102 folding → r 1084 1 rvs complex in the cytoplasm. r_1084_1_rvs_complex_formation, no gene assigned.
- KLMA 40220 folding → r 1084 2 fwd complex in the cytoplasm. r_1084_2_fwd_complex_formation, no gene assigned.
- KLMA 40220 folding → r 1084 2 rvs complex in the cytoplasm. r_1084_2_rvs_complex_formation, no gene assigned.
- KLMA 80306 folding → r 1084 3 fwd complex in the cytoplasm. r_1084_3_fwd_complex_formation, no gene assigned.
- KLMA 80306 folding → r 1084 3 rvs complex in the cytoplasm. r_1084_3_rvs_complex_formation, no gene assigned.
- KLMA 80339 folding → r 1084 5 fwd complex in the cytoplasm. r_1084_5_fwd_complex_formation, no gene assigned.
- KLMA 80339 folding → r 1084 5 rvs complex in the cytoplasm. r_1084_5_rvs_complex_formation, no gene assigned.
- KLMA 60425 folding → r 1084 6 fwd complex in the cytoplasm. r_1084_6_fwd_complex_formation, no gene assigned.
- KLMA 60425 folding → r 1084 6 rvs complex in the cytoplasm. r_1084_6_rvs_complex_formation, no gene assigned.
- KLMA 50619 folding → r 1089 complex in the cytoplasm. r_1089_complex_formation, no gene assigned.
- KLMA 10464 folding → r 1090 1 complex in the cytoplasm. r_1090_1_complex_formation, no gene assigned.
- KLMA 20781 folding → r 1090 2 complex in the cytoplasm. r_1090_2_complex_formation, no gene assigned.
- KLMA 40153 folding → r 1090 4 complex in the cytoplasm. r_1090_4_complex_formation, no gene assigned.
- KLMA 10742 folding → r 1091 4 fwd complex in the cytoplasm. r_1091_4_fwd_complex_formation, no gene assigned.
- KLMA 10742 folding → r 1091 4 rvs complex in the cytoplasm. r_1091_4_rvs_complex_formation, no gene assigned.
- KLMA 20672 folding → r 1091 5 fwd complex in the cytoplasm. r_1091_5_fwd_complex_formation, no gene assigned.
- KLMA 20672 folding → r 1091 5 rvs complex in the cytoplasm. r_1091_5_rvs_complex_formation, no gene assigned.
- KLMA 10742 folding → r 1092 4 fwd complex in the cytoplasm. r_1092_4_fwd_complex_formation, no gene assigned.
- KLMA 10742 folding → r 1092 4 rvs complex in the cytoplasm. r_1092_4_rvs_complex_formation, no gene assigned.
- KLMA 20672 folding → r 1092 5 fwd complex in the cytoplasm. r_1092_5_fwd_complex_formation, no gene assigned.
- KLMA 20672 folding → r 1092 5 rvs complex in the cytoplasm. r_1092_5_rvs_complex_formation, no gene assigned.
- KLMA 10742 folding → r 1093 4 fwd complex in the cytoplasm. r_1093_4_fwd_complex_formation, no gene assigned.
- KLMA 10742 folding → r 1093 4 rvs complex in the cytoplasm. r_1093_4_rvs_complex_formation, no gene assigned.
- KLMA 20672 folding → r 1093 5 fwd complex in the cytoplasm. r_1093_5_fwd_complex_formation, no gene assigned.
- KLMA 20672 folding → r 1093 5 rvs complex in the cytoplasm. r_1093_5_rvs_complex_formation, no gene assigned.
- KLMA 10742 folding → r 1094 4 fwd complex in the cytoplasm. r_1094_4_fwd_complex_formation, no gene assigned.
- KLMA 10742 folding → r 1094 4 rvs complex in the cytoplasm. r_1094_4_rvs_complex_formation, no gene assigned.
- KLMA 20672 folding → r 1094 5 fwd complex in the cytoplasm. r_1094_5_fwd_complex_formation, no gene assigned.
- KLMA 20672 folding → r 1094 5 rvs complex in the cytoplasm. r_1094_5_rvs_complex_formation, no gene assigned.
- KLMA 50229 folding → r 1096 1 fwd complex in the cytoplasm. r_1096_1_fwd_complex_formation, no gene assigned.
- KLMA 50229 folding → r 1096 1 rvs complex in the cytoplasm. r_1096_1_rvs_complex_formation, no gene assigned.
- KLMA 60464 folding → r 1096 2 fwd complex in the cytoplasm. r_1096_2_fwd_complex_formation, no gene assigned.
- KLMA 60464 folding → r 1096 2 rvs complex in the cytoplasm. r_1096_2_rvs_complex_formation, no gene assigned.
- KLMA 70127 folding → r 1099 complex in the cytoplasm. r_1099_complex_formation, no gene assigned.